One subsystem of 97253.0 (lanl/friendlyNets), a genome-scale metabolic model of Eubacterium plexicaudatum: 4 reactions and 1 gene.
The model file names no subsystems; reactions are grouped by the subsystem or pathway that their identifiers have in BiGG, VMH, KEGG or MetaCyc, so a group may be only a fragment of its pathway.

- H2O + GTP → Formate + H+ + 7,8-Dihydroneopterin 3'-triphosphate in the cytosol. GTP 7,8-8,9-dihydrolase (EC 3.5.4.16), encoded by KAI4445664.1.
- 1-4-Dihydroxy-2-naphthoate + Farnesylfarnesylgeraniol → 2-Demethylmenaquinol 8 + CO2 + PPi in the cytosol. 1,4-dihydroxy-2-naphthoate octaprenyltransferase (EC 2.5.1.74), no gene assigned.
- S-Adenosyl-L-methionine + 2-Demethylmenaquinol 8 → S-Adenosyl-homocysteine + H+ + Menaquinol 8 in the cytosol. S-adenosylmethione:2-demthylmenaquinole methyltransferase (menaquinone 8) (EC 2.1.1.163), no gene assigned.
- S-Adenosyl-L-methionine + 2-Octaprenyl-3-methyl-5-hydroxy-6-methoxy-1,4-benzoquinone → S-Adenosyl-homocysteine + H+ + Ubiquinol-8 in the cytosol. 5-demethylubiquinone-8 methyltransferase (EC 2.1.1.64), no gene assigned.

Subsystem: superpathway of chorismate metabolism